Valine, leucine and isoleucine degradation in Lactobacillus johnsonii
Subsystem of Lactobacillus johnsonii strain 770_LJOH (Tjmoutinho/Lactobacillus), a genome-scale metabolic model of Lactobacillus johnsonii. It holds 3 reactions and 1 gene.
The model file names no subsystems; reactions are grouped by the subsystem or pathway that their identifiers have in BiGG, VMH, KEGG or MetaCyc, so a group may be only a fragment of its pathway.

reaction | equation | compartment | EC | gene rule | PMID
acetyl-CoA:propanoyl-CoA 2-C-acetyltransferase | Acetyl-CoA + Propionyl-CoA <-> CoA + 2-Methylacetoacetyl-CoA | cytosol | 2.3.1.16, 2.3.1.9 | 33959_._145_._peg_._254 | -
L-Isoleucine:2-oxoglutarate aminotransferase | 2-Oxoglutarate + L-Isoleucine -> L-Glutamate + 3MOP | cytosol | 2.6.1.42 | - | -
L-Leucine:2-oxoglutarate aminotransferase | 2-Oxoglutarate + L-Leucine -> L-Glutamate + 4MOP | cytosol | 2.6.1.42, 2.6.1.6, 2.6.1.67 | - | -